Organism: Saccharomyces cerevisiae S288C
Source: YMDB

Proteins:
Probable 1-acyl-sn-glycerol-3-phosphate acyltransferase (SLC1, YDL052C, P33333); Glycerol-3-phosphate O-acyltransferase 1 (GPT1, YBL011W, P32784); Glycerol-3-phosphate O-acyltransferase 2 (GPT2, YKR067W, P36148); Lysophospholipid acyltransferase (ALE1, YOR175C, Q08548); CDP-diacylglycerol--glycerol-3-phosphate 3-phosphatidyltransferase (PGS1, YCL004W, P25578); Phosphatidate cytidylyltransferase (CDS1, YBR029C, P38221); Cardiolipin synthase (CRD1, YDL142C, Q07560); Lipase 5 (TGL5, YOR081C, Q12043); Lipase 4 (TGL4, YKR089C, P36165); Phosphatidylglycerophosphatase GEP4, mitochondrial (GEP4, YHR100C, P38812); Taz1p (N1NWI7); Cld1p (N1P9W4); Mitochondrial distribution and morphology protein 35 (MDM35, YKL053C-A, O60200); Mitochondrial distribution and morphology protein 10 (MDM10, YAL010C, P18409); Maintenance of mitochondrial morphology protein 1 (MMM1, YLL006W, P41800); Mitochondrial distribution and morphology protein 34 (MDM34, YGL219C, P53083); Phosphatidate cytidylyltransferase, mitochondrial (TAM41, YGR046W, P53230); Protein UPS1, mitochondrial (UPS1, YLR193C, Q05776); Lysophosphatidic acid:oleoyl-CoA acyltransferase 1 (LOA1, YPR139C, Q06508); Mitochondrial distribution and morphology protein 12 (MDM12, YOL009C, Q92328)

Metabolites:
Coenzyme A; Glycerol 3-phosphate; Pyrophosphate; LPA(16:0/0:0); Cytidine triphosphate; Palmityl-CoA; Dihydroxyacetone phosphate; Cytidine monophosphate; NADPH; NADP; hexadec-2-enoyl-CoA; palmitoyl-CoA; hydron; water; phosphate; PA(16:0/16:1(9Z)); CL(10:0/14:1(11Z)/18:0/30:0); 1-MLCL(0:0/16:0/16:0/16:0); 2-MLCL(16:0/16:0/16:0/0:0); CDP-DG(10:0/14:1(11Z)); CDP-DG(18:0/30:0); PA(10:0/14:1(11Z)); PGP(16:0/16:0); PG(16:0/16:0); Glycerone phosphate

Reactions of these enzymes among the pathway's metabolites:
1. PA(10:0/14:1(11Z)) + Hydrogen Ion + Cytidine triphosphate => Pyrophosphate + CDP-DG(10:0/14:1(11Z)); enzyme: Phosphatidate cytidylyltransferase (CDS1), Phosphatidate cytidylyltransferase, mitochondrial (TAM41)
2. CDP-DG(10:0/14:1(11Z)) + Glycerol 3-phosphate => PGP(16:0/16:0) + Hydrogen Ion + Cytidine monophosphate; enzyme: CDP-diacylglycerol--glycerol-3-phosphate 3-phosphatidyltransferase (PGS1)
3. PGP(16:0/16:0) + water => phosphate + PG(16:0/16:0); enzyme: Phosphatidylglycerophosphatase GEP4, mitochondrial (GEP4)
4. PG(16:0/16:0) + CDP-DG(18:0/30:0) => Cytidine monophosphate + Hydrogen Ion + CL(10:0/14:1(11Z)/18:0/30:0); enzyme: Cardiolipin synthase (CRD1)
5. CL(10:0/14:1(11Z)/18:0/30:0) => 1-MLCL(0:0/16:0/16:0/16:0); enzyme: Cld1p (N1P9W4)
6. 2-MLCL(16:0/16:0/16:0/0:0) => CL(10:0/14:1(11Z)/18:0/30:0); enzyme: Taz1p (N1NWI7)

Pathway: Cardiolipin Biosynthesis CL(10:0/14:1(11Z)/18:0/30:0) (PW004390)